Exchange/demand reaction in an organism or community that the file does not name
Subsystem of E. coli iJR904 (bioasp/meneco-pp), a genome-scale metabolic model of an organism or community that the file does not name. It holds 176 reactions.
The model file names no subsystems; reactions are grouped by the subsystem or pathway that their identifiers have in BiGG, VMH, KEGG or MetaCyc, so a group may be only a fragment of its pathway.

Boundary reactions, cytosol, leaves the system: 4-Hydroxy-benzyl alcohol; 5'-deoxyribose.
Boundary reactions, extraorganism, both ways: (S)-Propane-1,2-diol; 1,5-Diaminopentane; Meso-2,6-Diaminoheptanedioate; 2-Dehydro-3-deoxy-D-gluconate; 4-Aminobutanoate; 4-Hydroxyphenylacetaldehyde; Acetate; Acetoacetate; Acetaldehyde; N-Acetyl-D-galactosamine; N-Acetyl-D-glucosamine; N-Acetyl-D-mannosamine; N-Acetylneuraminate; Adenine; Adenosine; Adenosylcobalamin; 2-Oxoglutarate; ala-D; ala-L; arg-L; asn-L; Arsenite; asp-L; Butyrate (n-C4:0); Butanesulfonate; Calcium; Cobinamide; Cadmium; Cys Gly C5H10N2O3S; Choline C5H14NO; Citrate; Chloride; CMP C9H12N3O8P; CO2; Co2+; L-Carnitine; Cytosine; Copper; Cyanate; cys-L; Cytidine; dad-2; Deoxycytidine; Dodecanoate (n-C12:0); Deoxyguanosine; Deoxyinosine; Dimethyl sulfide; Dopamine; DTMP C10H13N2O8P; Deoxyuridine; Ethanesulfonate; Ethanol; Formaldehyde; Fe2+; Iron (Fe3+); Ferrichrome; Formate; D-Fructose; D-Fructuronate; Fumarate; D-Glucose 6-phosphate; D-Galactose; galct-D; galctn-D; Galactitol; D-Galacturonate; D-Glucosamine; Gamma-butyrobetaine; D-Gluconate; D-Glucarate; D-Glucuronate; gln-L; glu-L; Glycine; Glycine betaine; Glycerol 3-phosphate; Glycerol; Glycolate C2H3O3; Guanosine; Oxidized glutathione; Reduced glutathione; GTP C10H12N5O14P3; Guanine; Hydrogen; Hydrogen peroxide; H2O; Hydrogen sulfide; H+; Hexadecanoate (n-C16:0); Mercury charged 2 Hg; his-L; hom-L; Hypoxanthine; idon-L; ile-L; Indole; Myo-Inositol; Inosine; Isethionic acid; Potassium; lac-D; lac-L; Lactose C12H22O11; leu-L; lyx-L; mal-D; mal-L; Maltohexaose; Maltotriose C18H32O16; D-Mannose 6-phosphate; D-Mannose; Melibiose C12H22O11; met-D; met-L; metsox-S-L; Manganese; D-Mannitol; Molybdate; Methanesulfonate; Nitrous oxide; Sodium; Nicotinate; Ammonium; Nickel; NMN C11H14N2O8P; Nitrite; Nitrate; Nitric oxide; Octadecanoate (n-C18:0); Octadecenoate (n-C18:1); Ornithine; Orotate C5H3N2O4; Phenethylamine; phe-L; Protoheme C34H30FeN4O4; Phosphate; Propionate (n-C3:0); Propanal; Phenylpropanoate; Phosphonate; Putrescine; Pyruvate; rib-D; L-Rhamnose; sbt-D; ser-D; ser-L; Shikimate; Sulfite; Sulfate.
Boundary reactions, extraorganism, both ways: Spermidine; Succinate; Sucrose C12H22O11; Sulfoacetate; Taurine C2H7NO3S; Thiamin; thr-L; Thymine C5H6N2O2; Thymidine C10H14N2O5; Trimethylamine; Trimethylamine N-oxide; Trehalose; trp-L; Thiosulfate; Tetradecanoate (n-C14:0); Tyramine; tyr-L; Uracil; Urea CH4N2O; Uridine; val-L; Xanthine; xyl-D; Zinc.